Pathway: Thiamine metabolism - Bifidobacterium breve JCM 7019
KEGG pathway bbrc00730
Organism: Bifidobacterium breve JCM 7019 (Prokaryotes > Bacteria > Actinomycetota > Bifidobacterium)
Derived from the reference map by orthology, which does not show that the pathway is active here.
Class: Metabolism > Metabolism of cofactors and vitamins

Thiamine salvage pathway, HMP/HET => TMP (module M00899, partly present):
(1) 5-(2-Hydroxyethyl)-4-methylthiazole => 4-Methyl-5-(2-phosphooxyethyl)thiazole. ATP + 5-(2-Hydroxyethyl)-4-methylthiazole <=> ADP + 4-Methyl-5-(2-phosphooxyethyl)thiazole (R04448, EC 2.7.1.50). Catalysed by hydroxyethylthiazole kinase: B7019_1499.
(2) New starting compound: 4-Amino-5-hydroxymethyl-2-methylpyrimidine => 4-Amino-2-methyl-5-(phosphooxymethyl)pyrimidine. ATP + 4-Amino-5-hydroxymethyl-2-methylpyrimidine <=> ADP + 4-Amino-2-methyl-5-(phosphooxymethyl)pyrimidine (R03471, EC 2.7.1.49). Catalysed by hydroxymethylpyrimidine/phosphomethylpyrimidine kinase: B7019_1502.
(3) 4-Amino-2-methyl-5-(phosphooxymethyl)pyrimidine => 4-Amino-5-hydroxymethyl-2-methylpyrimidine diphosphate. ATP + 4-Amino-2-methyl-5-(phosphooxymethyl)pyrimidine <=> ADP + 4-Amino-5-hydroxymethyl-2-methylpyrimidine diphosphate (R04509, EC 2.7.4.7). Catalysed by hydroxymethylpyrimidine/phosphomethylpyrimidine kinase: B7019_1502.
(4) 4-Amino-5-hydroxymethyl-2-methylpyrimidine diphosphate + 4-Methyl-5-(2-phosphooxyethyl)thiazole => Thiamin monophosphate. Reaction R03223. No gene is listed for this step.

Further reactions:
* 1-Deoxy-D-xylulose 5-phosphate + Iminoglycine + Thiocarboxy-[sulfur-carrier protein] => 2-[(2R,5Z)-2-Carboxy-4-methylthiazol-5(2H)-ylidene]ethyl phosphate. 1-Deoxy-D-xylulose 5-phosphate + Iminoglycine + Thiocarboxy-[sulfur-carrier protein] <=> 2-[(2R,5Z)-2-Carboxy-4-methylthiazol-5(2H)-ylidene]ethyl phosphate + Sulfur-carrier protein + 2 H2O (R10247, EC 2.8.1.10). Catalysed by thiazole synthase: B7019_0664.
* Aminoimidazole ribotide => 4-Amino-2-methyl-5-(phosphooxymethyl)pyrimidine. Aminoimidazole ribotide + S-Adenosyl-L-methionine <=> 4-Amino-2-methyl-5-(phosphooxymethyl)pyrimidine + 5'-Deoxyadenosine + L-Methionine + Formate + CO (R03472, EC 4.1.99.17). Catalysed by phosphomethylpyrimidine synthase: B7019_1500.
* Thiamine => Thiamin diphosphate. ATP + Thiamine <=> AMP + Thiamin diphosphate (R00619, EC 2.7.6.2). Catalysed by thiamine pyrophosphokinase: B7019_1414.
* Thiamin diphosphate => Thiamin triphosphate. Thiamin diphosphate + ADP <=> Thiamin triphosphate + AMP (R11319, EC 2.7.4.3). Catalysed by adenylate kinase: B7019_1789.
* Thiamine => 4-Amino-5-hydroxymethyl-2-methylpyrimidine + 5-(2-Hydroxyethyl)-4-methylthiazole. Thiamine + H2O <=> 4-Amino-5-hydroxymethyl-2-methylpyrimidine + 5-(2-Hydroxyethyl)-4-methylthiazole + H+ (R02133, EC 3.5.99.2). Catalysed by thiaminase (transcriptional activator TenA): B7019_1037.
* 4-Amino-5-aminomethyl-2-methylpyrimidine => 4-Amino-5-hydroxymethyl-2-methylpyrimidine. 4-Amino-5-aminomethyl-2-methylpyrimidine + H2O <=> 4-Amino-5-hydroxymethyl-2-methylpyrimidine + Ammonia (R09993, EC 3.5.99.2). Catalysed by thiaminase (transcriptional activator TenA): B7019_1037.
* D-Glyceraldehyde 3-phosphate + Pyruvate => 1-Deoxy-D-xylulose 5-phosphate. Pyruvate + D-Glyceraldehyde 3-phosphate <=> 1-Deoxy-D-xylulose 5-phosphate + CO2 (R05636, EC 2.2.1.7). Catalysed by 1-deoxy-D-xylulose-5-phosphate synthase: B7019_0526.
* [Enzyme]-cysteine + L-Cysteine => [Enzyme]-S-sulfanylcysteine. [Enzyme]-cysteine + L-Cysteine <=> [Enzyme]-S-sulfanylcysteine + L-Alanine (R07460, EC 2.8.1.7). Catalysed by cysteine desulfurase: B7019_1400.
